One subsystem of AGORA2 Escherichia coli 95 0943, a genome-scale metabolic model of Escherichia coli 95 0943, version 2.01: 3 reactions and 7 genes.

reaction | equation | compartment | EC | gene rule | PMID
3-Sulfoalanine Carboxy-Lyase | L-cysteate(1-) + H+ → CO2 + Taurine | cytosol | 4.1.1.15, 4.1.1.29 | WP_000978640.1 or WP_001295380.1 | -
L-arginine:taurine amidinotransferase | L-arginine + Taurine ⇌ Ornithine + Taurocyamine | cytosol | - | EC950943_RS19935 or EC950943_RS24130 or EC950943_RS01770 or EC950943_RS09215 | -
Hypotaurine:NAD+ Oxidoreductase | H2O + Hypotaurine + NAD+ ⇌ H+ + NADH + Taurine | cytosol | - | WP_000160811.1 | -

Genes: WP_000978640.1, WP_001295380.1, EC950943_RS19935, EC950943_RS24130, EC950943_RS01770, EC950943_RS09215, WP_000160811.1

Subsystem: Taurine and hypotaurine metabolism